Biosynthesis of cofactors - Mesorhizobium erdmanii (part 2 of 2)
KEGG pathway merd01240
Organism: Mesorhizobium erdmanii (Prokaryotes > Bacteria > Alphaproteobacteria > Mesorhizobium)
The steps and any description are KEGG's general ones. This genome's genes are matched to them by orthology.

Riboflavin biosynthesis, plants and bacteria, GTP => riboflavin/FMN/FAD (module M00125, partly present):
8. Riboflavin => FMN. ATP + Riboflavin <=> ADP + FMN (R00549, EC 2.7.1.26). Catalysed by riboflavin kinase / FMN adenylyltransferase: EB233_22880.
9. FMN => FAD. ATP + FMN <=> Diphosphate + FAD (R00161, EC 2.7.7.2). Catalysed by riboflavin kinase / FMN adenylyltransferase: EB233_22880.

Pimeloyl-ACP biosynthesis, BioC-BioH pathway, malonyl-ACP => pimeloyl-ACP (module M00572, partly present):
1. Malonyl-[acyl-carrier protein] => Malonyl-[acp] methyl ester. Reaction R09543. No gene is listed for this step.
2. Malonyl-[acp] methyl ester => 3-Ketoglutaryl-[acp] methyl ester. Malonyl-[acp] methyl ester + Malonyl-[acyl-carrier protein] <=> 3-Ketoglutaryl-[acp] methyl ester + CO2 + Acyl-carrier protein (R10115, EC 2.3.1.179, 2.3.1.41). Catalysed by 3-oxoacyl-[acyl-carrier-protein] synthase I: EB233_00055, EB233_27200; 3-oxoacyl-[acyl-carrier-protein] synthase II: EB233_17555, EB233_17560, fabF (EB233_23725).
3. 3-Ketoglutaryl-[acp] methyl ester => 3-Hydroxyglutaryl-[acp] methyl ester. 3-Ketoglutaryl-[acp] methyl ester + NADPH + H+ <=> 3-Hydroxyglutaryl-[acp] methyl ester + NADP+ (R10116, EC 1.1.1.100). Catalysed by 3-oxoacyl-[acyl-carrier protein] reductase: EB233_02745, EB233_03425, EB233_11305, EB233_12480, EB233_18715, EB233_20960, EB233_21650, fabG (EB233_22460), fabG (EB233_23735), EB233_28670, fabG (EB233_31220).
4. 3-Hydroxyglutaryl-[acp] methyl ester => Enoylglutaryl-[acp] methyl ester. 3-Hydroxyglutaryl-[acp] methyl ester <=> Enoylglutaryl-[acp] methyl ester + H2O (R10117, EC 4.2.1.59). Catalysed by 3-hydroxyacyl-[acyl-carrier-protein] dehydratase: fabZ (EB233_19375).
5. Enoylglutaryl-[acp] methyl ester => Glutaryl-[acp] methyl ester. Enoylglutaryl-[acp] methyl ester + NADPH + H+ <=> Glutaryl-[acp] methyl ester + NADP+ (R10118, EC 1.3.1.10). Catalysed by enoyl-[acyl-carrier protein] reductase I: fabI (EB233_00060), fabI (EB233_25200).
6. Glutaryl-[acp] methyl ester => 3-Ketopimeloyl-[acp] methyl ester. Glutaryl-[acp] methyl ester + Malonyl-[acyl-carrier protein] <=> 3-Ketopimeloyl-[acp] methyl ester + CO2 + Acyl-carrier protein (R10119, EC 2.3.1.179, 2.3.1.41). Catalysed by 3-oxoacyl-[acyl-carrier-protein] synthase I: EB233_00055, EB233_27200; 3-oxoacyl-[acyl-carrier-protein] synthase II: EB233_17555, EB233_17560, fabF.
7. 3-Ketopimeloyl-[acp] methyl ester => 3-Hydroxypimeloyl-[acp] methyl ester. 3-Ketopimeloyl-[acp] methyl ester + NADPH + H+ <=> 3-Hydroxypimeloyl-[acp] methyl ester + NADP+ (R10120, EC 1.1.1.100). Catalysed by 3-oxoacyl-[acyl-carrier protein] reductase: EB233_02745, EB233_03425, EB233_11305, EB233_12480, EB233_18715, EB233_20960, EB233_21650, fabG, EB233_28670.
8. 3-Hydroxypimeloyl-[acp] methyl ester => Enoylpimeloyl-[acp] methyl ester. 3-Hydroxypimeloyl-[acp] methyl ester <=> Enoylpimeloyl-[acp] methyl ester + H2O (R10121, EC 4.2.1.59). Catalysed by 3-hydroxyacyl-[acyl-carrier-protein] dehydratase: fabZ.
9. Enoylpimeloyl-[acp] methyl ester => Pimeloyl-[acyl-carrier protein] methyl ester. Enoylpimeloyl-[acp] methyl ester + NADPH + H+ <=> Pimeloyl-[acyl-carrier protein] methyl ester + NADP+ (R10122, EC 1.3.1.10). Catalysed by enoyl-[acyl-carrier protein] reductase I: fabI.
10. Pimeloyl-[acyl-carrier protein] methyl ester => Pimeloyl-[acyl-carrier protein]. Reaction R09725. No gene is listed for this step.

Tetrahydrofolate biosynthesis, mediated by ribA and trpF, GTP => THF (module M00840, partly present):
1. GTP => 2,5-Diamino-6-(5-phospho-D-ribosylamino)pyrimidin-4(3H)-one. Reaction R00425 (ribB), as in step 1 of module M00125.
2. 2,5-Diamino-6-(5-phospho-D-ribosylamino)pyrimidin-4(3H)-one => Dihydroneopterin phosphate. Reaction R11072. No gene is listed for this step.
3. Dihydroneopterin phosphate => 7,8-Dihydroneopterin. Reaction R04621. No gene is listed for this step.
4. 7,8-Dihydroneopterin => 6-(Hydroxymethyl)-7,8-dihydropterin. 7,8-Dihydroneopterin <=> Glycolaldehyde + 6-(Hydroxymethyl)-7,8-dihydropterin (R03504, EC 4.1.2.25). Catalysed by 7,8-dihydroneopterin aldolase/epimerase/oxygenase: folB (EB233_18795).
5. 6-(Hydroxymethyl)-7,8-dihydropterin => 6-Hydroxymethyl-7,8-dihydropterin diphosphate. ATP + 6-(Hydroxymethyl)-7,8-dihydropterin <=> AMP + 6-Hydroxymethyl-7,8-dihydropterin diphosphate (R03503, EC 2.7.6.3). Catalysed by 2-amino-4-hydroxy-6-hydroxymethyldihydropteridine diphosphokinase: folK (EB233_18800).
6. From the product of step 4: 6-(Hydroxymethyl)-7,8-dihydropterin => Dihydropteroate. 6-(Hydroxymethyl)-7,8-dihydropterin + 4-Aminobenzoate <=> Dihydropteroate + H2O (R03066, EC 2.5.1.15). Catalysed by dihydropteroate synthase: folP (EB233_18790).
7. From the product of step 5: 6-Hydroxymethyl-7,8-dihydropterin diphosphate => Dihydropteroate. 6-Hydroxymethyl-7,8-dihydropterin diphosphate + 4-Aminobenzoate <=> Diphosphate + Dihydropteroate (R03067, EC 2.5.1.15). Catalysed by dihydropteroate synthase: folP.
8. Dihydropteroate => Dihydrofolate. ATP + Dihydropteroate + L-Glutamate <=> ADP + Orthophosphate + Dihydrofolate (R02237, EC 6.3.2.12, 6.3.2.17). Catalysed by dihydrofolate synthase / folylpolyglutamate synthase: EB233_02125.
9. Dihydrofolate <=> Tetrahydrofolate. Tetrahydrofolate + NAD+ <=> Dihydrofolate + NADH + H+ (R00936, EC 1.5.1.3). Catalysed by dihydrofolate reductase: EB233_16450. Alternatively: Tetrahydrofolate + NADP+ <=> Dihydrofolate + NADPH + H+ (R00939, EC 1.5.1.3). Catalysed by dihydrofolate reductase: EB233_16450.

De novo pyrimidine biosynthesis, glutamine (+ PRPP) => UMP (module M00051, partly present):
1. L-Glutamine => Carbamoyl phosphate. 2 ATP + L-Glutamine + HCO3- + H2O <=> 2 ADP + Orthophosphate + L-Glutamate + Carbamoyl phosphate (R00575, EC 6.3.5.5). Catalysed by carbamoyl-phosphate synthase large subunit: EB233_12260; carbamoyl-phosphate synthase small subunit: EB233_12350.
2. Carbamoyl phosphate => N-Carbamoyl-L-aspartate. Carbamoyl phosphate + L-Aspartate <=> Orthophosphate + N-Carbamoyl-L-aspartate (R01397, EC 2.1.3.2). Catalysed by aspartate carbamoyltransferase catalytic subunit: EB233_19180.
3. N-Carbamoyl-L-aspartate => (S)-Dihydroorotate. (S)-Dihydroorotate + H2O <=> N-Carbamoyl-L-aspartate (R01993, EC 3.5.2.3). Catalysed by dihydroorotase: EB233_04540, EB233_19175, EB233_23970, EB233_27080.
4. (S)-Dihydroorotate => Orotate. (S)-Dihydroorotate + Quinone <=> Orotate + Hydroquinone (R01868, EC 1.3.5.2). Catalysed by dihydroorotate dehydrogenase: EB233_31795.
5. Orotate + 5-Phospho-alpha-D-ribose 1-diphosphate => Orotidine 5'-phosphate. Orotidine 5'-phosphate + Diphosphate <=> Orotate + 5-Phospho-alpha-D-ribose 1-diphosphate (R01870, EC 2.4.2.10). Catalysed by orotate phosphoribosyltransferase: EB233_24075.
6. Orotidine 5'-phosphate => UMP. Orotidine 5'-phosphate <=> UMP + CO2 (R00965, EC 4.1.1.23). Catalysed by orotidine-5'-phosphate decarboxylase: EB233_03675.

NAD biosynthesis, tryptophan => quinolinate => NAD (module M00912, partly present):
1. L-Tryptophan => L-Formylkynurenine. L-Tryptophan + Oxygen <=> L-Formylkynurenine (R00678, EC 1.13.11.11). Catalysed by tryptophan 2,3-dioxygenase: kynA (EB233_19445).
2. L-Formylkynurenine => L-Kynurenine. L-Formylkynurenine + H2O <=> Formate + L-Kynurenine (R01959, EC 3.5.1.9). Catalysed by arylformamidase: EB233_13040, EB233_19455.
3. L-Kynurenine => 3-Hydroxy-L-kynurenine. Reaction R01960. No gene is listed for this step.
4. 3-Hydroxy-L-kynurenine => 3-Hydroxyanthranilate. 3-Hydroxy-L-kynurenine + H2O <=> 3-Hydroxyanthranilate + L-Alanine (R02668, EC 3.7.1.3). Catalysed by kynureninase: kynU (EB233_19440).
5. 3-Hydroxyanthranilate => 2-Amino-3-carboxymuconate semialdehyde. Reaction R02665. No gene is listed for this step.
6. 2-Amino-3-carboxymuconate semialdehyde => Quinolinate. Quinolinate + H2O <=> 2-Amino-3-carboxymuconate semialdehyde (R04293). Non-enzymatic.
7. Quinolinate => Nicotinate D-ribonucleotide. Reaction R03348 (EB233_31155), as in step 3 of module M00115.
8. Nicotinate D-ribonucleotide => Deamino-NAD+. Reaction R03005 (EB233_06145), as in step 4 of module M00115.
9. Deamino-NAD+ => NAD+. Reaction R00189 (EB233_18680), as in step 5 of module M00115.

Ubiquinone biosynthesis, prokaryotes, chorismate (+ polyprenyl-PP) => ubiquinol (module M00117, partly present):
1. Chorismate <=> 4-Hydroxybenzoate. Reaction R01302. No gene is listed for this step.
2. 4-Hydroxybenzoate + all-trans-Polyprenyl diphosphate => 4-Hydroxy-3-polyprenylbenzoate. all-trans-Polyprenyl diphosphate + 4-Hydroxybenzoate <=> 4-Hydroxy-3-polyprenylbenzoate + Diphosphate (R05000, EC 2.5.1.39). Catalysed by 4-hydroxybenzoate polyprenyltransferase: EB233_25255.
3. 4-Hydroxy-3-polyprenylbenzoate => 2-Polyprenylphenol. Reaction R04985. No gene is listed for this step.
4. 2-Polyprenylphenol => 2-Polyprenyl-6-hydroxyphenol. Reaction R08768. No gene is listed for this step.
5. 2-Polyprenyl-6-hydroxyphenol => 2-Polyprenyl-6-methoxyphenol. 2-Polyprenyl-6-hydroxyphenol + S-Adenosyl-L-methionine <=> 2-Polyprenyl-6-methoxyphenol + S-Adenosyl-L-homocysteine (R08769, EC 2.1.1.222). Catalysed by 2-polyprenyl-6-hydroxyphenyl methylase / 3-demethylubiquinone-9 3-methyltransferase: ubiG (EB233_08290).
6. 2-Polyprenyl-6-methoxyphenol => 2-Methoxy-6-all-trans-polyprenyl-1,4-benzoquinol. 2-Polyprenyl-6-methoxyphenol + Oxygen <=> 2-Methoxy-6-all-trans-polyprenyl-1,4-benzoquinol + H2O (R12658, EC 1.14.13.-). Catalysed by 2-octaprenyl-6-methoxyphenol hydroxylase: EB233_05320, EB233_19855.
7. 2-Methoxy-6-all-trans-polyprenyl-1,4-benzoquinol => 5-Methoxy-2-methyl-3-(all-trans-polyprenyl)benzene-1,4-diol. S-Adenosyl-L-methionine + 2-Methoxy-6-all-trans-polyprenyl-1,4-benzoquinol <=> S-Adenosyl-L-homocysteine + 5-Methoxy-2-methyl-3-(all-trans-polyprenyl)benzene-1,4-diol (R09737, EC 2.1.1.201). Catalysed by demethylmenaquinone methyltransferase / 2-methoxy-6-polyprenyl-1,4-benzoquinol methylase: ubiE (EB233_09610).
8. 5-Methoxy-2-methyl-3-(all-trans-polyprenyl)benzene-1,4-diol => 3-Demethylubiquinol. Reaction R12067. No gene is listed for this step.
9. 3-Demethylubiquinol => Ubiquinol. S-Adenosyl-L-methionine + 3-Demethylubiquinol <=> S-Adenosyl-L-homocysteine + Ubiquinol (R12657, EC 2.1.1.64). Catalysed by 2-polyprenyl-6-hydroxyphenyl methylase / 3-demethylubiquinone-9 3-methyltransferase: ubiG.

Pyridoxal phosphate biosynthesis, erythrose-4P => pyridoxal-P (module M00124, partly present):
1. D-Erythrose 4-phosphate <=> 4-Phospho-D-erythronate. Reaction R01825. No gene is listed for this step.
2. 4-Phospho-D-erythronate <=> 2-Oxo-3-hydroxy-4-phosphobutanoate. Reaction R04210. No gene is listed for this step.
3. 2-Oxo-3-hydroxy-4-phosphobutanoate <=> O-Phospho-4-hydroxy-L-threonine. O-Phospho-4-hydroxy-L-threonine + 2-Oxoglutarate <=> 2-Oxo-3-hydroxy-4-phosphobutanoate + L-Glutamate (R05085, EC 2.6.1.52). Catalysed by phosphoserine aminotransferase: EB233_06620.
4. O-Phospho-4-hydroxy-L-threonine => 2-Amino-3-oxo-4-phosphonooxybutyrate. O-Phospho-4-hydroxy-L-threonine + NAD+ <=> 2-Amino-3-oxo-4-phosphonooxybutyrate + NADH + H+ (R05681, EC 1.1.1.262). Catalysed by 4-hydroxythreonine-4-phosphate dehydrogenase: pdxA (EB233_23695).
5. 2-Amino-3-oxo-4-phosphonooxybutyrate => 3-Amino-2-oxopropyl phosphate. 2-Amino-3-oxo-4-phosphonooxybutyrate <=> 3-Amino-2-oxopropyl phosphate + CO2 (R07406, EC 1.1.1.262). Catalysed by 4-hydroxythreonine-4-phosphate dehydrogenase: pdxA.
6. 3-Amino-2-oxopropyl phosphate => Pyridoxine phosphate. 3-Amino-2-oxopropyl phosphate + 1-Deoxy-D-xylulose 5-phosphate <=> Pyridoxine phosphate + Orthophosphate + 2 H2O (R05838, EC 2.6.99.2). Catalysed by pyridoxine 5-phosphate synthase: EB233_16615.
7. Pyridoxine phosphate => Pyridoxal phosphate. Pyridoxine phosphate + Oxygen <=> Hydrogen peroxide + Pyridoxal phosphate (R00278, EC 1.4.3.5). Catalysed by pyridoxamine 5'-phosphate oxidase: pdxH (EB233_25215).

Thiamine biosynthesis, prokaryotes, AIR (+ DXP/glycine) => TMP/TPP (module M00895, partly present):
1. Sulfur-carrier protein => Adenylyl-[sulfur-carrier protein]. Reaction R07459. No gene is listed for this step.
2. Adenylyl-[sulfur-carrier protein] => Thiocarboxy-[sulfur-carrier protein]. Reaction R07461. No gene is listed for this step.
3. New starting compound: Glycine => Iminoglycine. Glycine + Oxygen <=> Iminoglycine + Hydrogen peroxide (R07463, EC 1.4.3.19). Catalysed by glycine oxidase: thiO (EB233_31430).
4. 1-Deoxy-D-xylulose 5-phosphate + Iminoglycine + Thiocarboxy-[sulfur-carrier protein] => 2-[(2R,5Z)-2-Carboxy-4-methylthiazol-5(2H)-ylidene]ethyl phosphate. 1-Deoxy-D-xylulose 5-phosphate + Iminoglycine + Thiocarboxy-[sulfur-carrier protein] <=> 2-[(2R,5Z)-2-Carboxy-4-methylthiazol-5(2H)-ylidene]ethyl phosphate + Sulfur-carrier protein + 2 H2O (R10247, EC 2.8.1.10). Catalysed by thiazole synthase: EB233_31440.
5. 2-[(2R,5Z)-2-Carboxy-4-methylthiazol-5(2H)-ylidene]ethyl phosphate => 2-(2-Carboxy-4-methylthiazol-5-yl)ethyl phosphate. Reaction R09977. No gene is listed for this step.
6. New starting compound: Aminoimidazole ribotide => 4-Amino-2-methyl-5-(phosphooxymethyl)pyrimidine. Aminoimidazole ribotide + S-Adenosyl-L-methionine <=> 4-Amino-2-methyl-5-(phosphooxymethyl)pyrimidine + 5'-Deoxyadenosine + L-Methionine + Formate + CO (R03472, EC 4.1.99.17). Catalysed by phosphomethylpyrimidine synthase: thiC (EB233_31425).
7. 4-Amino-2-methyl-5-(phosphooxymethyl)pyrimidine => 4-Amino-5-hydroxymethyl-2-methylpyrimidine diphosphate. ATP + 4-Amino-2-methyl-5-(phosphooxymethyl)pyrimidine <=> ADP + 4-Amino-5-hydroxymethyl-2-methylpyrimidine diphosphate (R04509, EC 2.7.4.7). Catalysed by hydroxymethylpyrimidine/phosphomethylpyrimidine kinase: EB233_31450.
8. 4-Amino-5-hydroxymethyl-2-methylpyrimidine diphosphate + 2-(2-Carboxy-4-methylthiazol-5-yl)ethyl phosphate => Thiamin monophosphate. 4-Amino-5-hydroxymethyl-2-methylpyrimidine diphosphate + 2-(2-Carboxy-4-methylthiazol-5-yl)ethyl phosphate <=> Thiamin monophosphate + Diphosphate + CO2 (R10712, EC 2.5.1.3). Catalysed by thiamine-phosphate pyrophosphorylase: EB233_06480, EB233_31445.
9. Thiamin monophosphate => Thiamin diphosphate. Reaction R00617. No gene is listed for this step.

Further reactions:
* Demethylmenaquinol => Menaquinol. Demethylmenaquinol + S-Adenosyl-L-methionine <=> Menaquinol + S-Adenosyl-L-homocysteine (R09736, EC 2.1.1.163). Catalysed by demethylmenaquinone methyltransferase / 2-methoxy-6-polyprenyl-1,4-benzoquinol methylase: ubiE.
* Coproporphyrin III => Fe-coproporphyrin III. Fe-coproporphyrin III + 2 H+ <=> Coproporphyrin III + Fe2+ (R11329, EC 4.99.1.9). Catalysed by protoporphyrin/coproporphyrin ferrochelatase: EB233_10215.
* Glycine => 5-Aminolevulinate. Succinyl-CoA + Glycine <=> 5-Aminolevulinate + CoA + CO2 (R00830, EC 2.3.1.37). Catalysed by 5-aminolevulinate synthase: hemA (EB233_28310), hemA (EB233_31760).
* Sirohydrochlorin => Siroheme. Siroheme + 2 H+ <=> Fe2+ + Sirohydrochlorin (R02864, EC 4.99.1.4). Catalysed by uroporphyrin-III C-methyltransferase / precorrin-2 dehydrogenase / sirohydrochlorin ferrochelatase: cobA.
* D-Glucose 1-phosphate => UDP-glucose. UTP + D-Glucose 1-phosphate <=> Diphosphate + UDP-glucose (R00289, EC 2.7.7.9). Catalysed by UTP--glucose-1-phosphate uridylyltransferase: EB233_01270, galU (EB233_10180).
* UDP-glucose => UDP-glucuronate. UDP-glucose + H2O + 2 NAD+ <=> UDP-glucuronate + 2 NADH + 2 H+ (R00286, EC 1.1.1.22). Catalysed by UDPglucose 6-dehydrogenase: EB233_01320, EB233_11100.
* L-Gulonate => L-Gulono-1,4-lactone. L-Gulono-1,4-lactone + H2O <=> L-Gulonate (R02933, EC 3.1.1.17). Catalysed by gluconolactonase: EB233_05030, EB233_26980.
* Thiamine => Thiamin diphosphate. ATP + Thiamine <=> AMP + Thiamin diphosphate (R00619, EC 2.7.6.2). Catalysed by thiamine pyrophosphokinase: EB233_06660.
* 3-Aminopropanal => beta-Alanine. 3-Aminopropanal + NAD+ + H2O <=> beta-Alanine + NADH + H+ (R00904, EC 1.2.1.3). Catalysed by aldehyde dehydrogenase (NAD+): EB233_03555, EB233_12930, EB233_13395, EB233_26700, EB233_27420, EB233_27525, EB233_30295.
* 8-Amino-7-(carboxyamino)nonanoate => Dethiobiotin. 8-Amino-7-(carboxyamino)nonanoate + ATP <=> Dethiobiotin + ADP + Orthophosphate (R12934, EC 6.3.3.3). Catalysed by dethiobiotin synthetase: bioD.
* Chorismate => 4-Amino-4-deoxychorismate. Chorismate + L-Glutamine <=> 4-Amino-4-deoxychorismate + L-Glutamate (R01716, EC 2.6.1.85). Catalysed by para-aminobenzoate synthetase component I: EB233_10260.
* 4-Amino-4-deoxychorismate => 4-Aminobenzoate. 4-Amino-4-deoxychorismate <=> 4-Aminobenzoate + Pyruvate (R05553, EC 4.1.3.38). Catalysed by 4-amino-4-deoxychorismate lyase: EB233_10255.
* Phylloquinone => Phylloquinol. Phylloquinone + NADH + H+ <=> Phylloquinol + NAD+ (R03816, EC 1.6.5.2). Catalysed by NAD(P)H dehydrogenase (quinone): EB233_17090; NAD(P)H dehydrogenase (quinone): EB233_16635, EB233_17170.
* Heme => Heme O. Heme + H2O + trans,trans-Farnesyl diphosphate <=> Heme O + Diphosphate (R07411, EC 2.5.1.141). Catalysed by heme o synthase: EB233_25065.
* Heme O => Heme A. Heme O + H2O + 2 Acceptor <=> Heme A + 2 Reduced acceptor (R07412, EC 1.17.99.9). Catalysed by heme a synthase: EB233_21840.
* GTP => 7,8-Dihydroneopterin 3'-triphosphate. GTP + H2O <=> 7,8-Dihydroneopterin 3'-triphosphate + Formate (R00424, EC 3.5.4.16). Catalysed by GTP cyclohydrolase IA: folE (EB233_18275).
* 7,8-Dihydroneopterin 3'-triphosphate => 6-Pyruvoyltetrahydropterin. 7,8-Dihydroneopterin 3'-triphosphate <=> 6-Pyruvoyltetrahydropterin + Triphosphate (R04286, EC 4.2.3.12). Catalysed by 6-pyruvoyltetrahydropterin/6-carboxytetrahydropterin synthase: queD (EB233_30630), queD (EB233_31415).
* 4-Methyl-5-(2-phosphooxyethyl)thiazole + 4-Amino-5-hydroxymethyl-2-methylpyrimidine diphosphate => Thiamin monophosphate. 4-Amino-5-hydroxymethyl-2-methylpyrimidine diphosphate + 4-Methyl-5-(2-phosphooxyethyl)thiazole <=> Diphosphate + Thiamin monophosphate (R03223, EC 2.5.1.3). Catalysed by thiamine-phosphate pyrophosphorylase: EB233_06480, EB233_31445.
* Menaquinone => Menaquinol. Menaquinone + H+ + NADH <=> Menaquinol + NAD+ (R02964, EC 1.6.5.2). Catalysed by NAD(P)H dehydrogenase (quinone): EB233_17090; NAD(P)H dehydrogenase (quinone): EB233_16635, EB233_17170.
* NAD+ => NADP+. ATP + NAD+ <=> ADP + NADP+ (R00104, EC 2.7.1.23). Catalysed by NAD+ kinase: EB233_20735.
* Dihydrofolate <=> Folate. Dihydrofolate + NAD+ <=> Folate + NADH + H+ (R02235, EC 1.5.1.3). Catalysed by dihydrofolate reductase: EB233_16450.
* Folate => Tetrahydrofolate. Tetrahydrofolate + 2 NAD+ <=> Folate + 2 NADH + 2 H+ (R00937, EC 1.5.1.3). Catalysed by dihydrofolate reductase: EB233_16450.
* Tetrahydrofolate <=> THF-L-glutamate. ATP + Tetrahydrofolate + L-Glutamate <=> ADP + Orthophosphate + THF-L-glutamate (R00942, EC 6.3.2.17). Catalysed by dihydrofolate synthase / folylpolyglutamate synthase: EB233_02125.
* Folate => Tetrahydrofolate. Tetrahydrofolate + 2 NADP+ <=> Folate + 2 NADPH + 2 H+ (R00940, EC 1.5.1.3). Catalysed by dihydrofolate reductase: EB233_16450.
* Dihydrofolate <=> Folate. Dihydrofolate + NADP+ <=> Folate + NADPH + H+ (R02236, EC 1.5.1.3). Catalysed by dihydrofolate reductase: EB233_16450.
* UDP-glucuronate <=> UDP-D-galacturonate (R01385, EC 5.1.3.6). Catalysed by UDP-glucuronate 4-epimerase: EB233_24875.
* 4-Amino-5-hydroxymethyl-2-methylpyrimidine => 4-Amino-2-methyl-5-(phosphooxymethyl)pyrimidine. ATP + 4-Amino-5-hydroxymethyl-2-methylpyrimidine <=> ADP + 4-Amino-2-methyl-5-(phosphooxymethyl)pyrimidine (R03471, EC 2.7.1.49). Catalysed by hydroxymethylpyrimidine/phosphomethylpyrimidine kinase: EB233_31450.
* Enzyme N6-(dihydrolipoyl)lysine <=> Enzyme N6-(lipoyl)lysine. Enzyme N6-(dihydrolipoyl)lysine + NAD+ <=> Enzyme N6-(lipoyl)lysine + NADH + H+ (R07618, EC 1.8.1.4). Catalysed by dihydrolipoyl dehydrogenase: lpdA (EB233_04455), EB233_05150, lpdA (EB233_20095).
* Pyridoxal <=> Pyridoxal phosphate. ATP + Pyridoxal <=> ADP + Pyridoxal phosphate (R00174, EC 2.7.1.35). Catalysed by pyridoxine kinase: pdxY (EB233_05815).
* L-Methionine => S-Adenosyl-L-methionine. Orthophosphate + Diphosphate + S-Adenosyl-L-methionine <=> ATP + L-Methionine + H2O (R00177, EC 2.5.1.6). Catalysed by S-adenosylmethionine synthetase: EB233_00130, EB233_29975.
* Nicotinamide => Nicotinate. Nicotinamide + H2O <=> Nicotinate + Ammonia (R01268, EC 3.5.1.19). Catalysed by nicotinamidase/pyrazinamidase: EB233_03075.
* Nicotinate => Nicotinate D-ribonucleotide. Nicotinate D-ribonucleotide + Diphosphate + ADP + Orthophosphate <=> Nicotinate + 5-Phospho-alpha-D-ribose 1-diphosphate + ATP + H2O + H+ (R01724, EC 6.3.4.21). Catalysed by nicotinate phosphoribosyltransferase: pncB (EB233_03035).
* Cob(I)alamin => Cobamide coenzyme. ATP + Cob(I)alamin <=> Triphosphate + Cobamide coenzyme (R01492, EC 2.5.1.17). Catalysed by cob(I)alamin adenosyltransferase: EB233_08130; cob(I)alamin adenosyltransferase: cobO.
* Pyridoxine <=> Pyridoxine phosphate. ATP + Pyridoxine <=> ADP + Pyridoxine phosphate (R01909, EC 2.7.1.35). Catalysed by pyridoxine kinase: pdxY.
* 3-(4-Hydroxyphenyl)pyruvate => Homogentisate. 3-(4-Hydroxyphenyl)pyruvate + Oxygen <=> Homogentisate + CO2 (R02521, EC 1.13.11.27). Catalysed by 4-hydroxyphenylpyruvate dioxygenase: hppD (EB233_22635).
* L-Cysteine => [Enzyme]-S-sulfanylcysteine. [Enzyme]-cysteine + L-Cysteine <=> [Enzyme]-S-sulfanylcysteine + L-Alanine (R07460, EC 2.8.1.7). Catalysed by cysteine desulfurase: EB233_21555, nifS (EB233_31010).
* Reduced FMN => Dimethylbenzimidazole. Reduced FMN + Oxygen <=> Dimethylbenzimidazole + D-Erythrose 4-phosphate + H2O (R09083, EC 1.13.11.79). Catalysed by 5,6-dimethylbenzimidazole synthase: bluB (EB233_25160).
* 7,8-Dihydrobiopterin => Tetrahydrobiopterin. Tetrahydrobiopterin + NADP+ <=> 7,8-Dihydrobiopterin + NADPH + H+ (R11765, EC 1.5.1.3). Catalysed by dihydrofolate reductase: EB233_16450.
* THF-polyglutamate <=> THF-polyglutamate. ATP + THF-polyglutamate(n) + L-Glutamate <=> ADP + Orthophosphate + THF-polyglutamate(n+1) (R04241, EC 6.3.2.17). Catalysed by dihydrofolate synthase / folylpolyglutamate synthase: EB233_02125.

Modules complete in this genome:
* Adenine ribonucleotide biosynthesis, IMP => ADP,ATP (M00049)
* Pyrimidine ribonucleotide biosynthesis, UMP => UDP/UTP,CDP/CTP (M00052)
* C1-unit interconversion, prokaryotes (M00140)
* NAD biosynthesis, aspartate => quinolinate => NAD (M00115)
* Glutathione biosynthesis, glutamate => glutathione (M00118)
* Pantothenate biosynthesis, valine/L-aspartate => pantothenate (M00119)
* Coenzyme A biosynthesis, pantothenate => CoA (M00120)
* Biotin biosynthesis, pimeloyl-ACP/CoA => biotin (M00123)
* Lipoic acid biosynthesis, plants and bacteria, octanoyl-ACP => dihydrolipoyl-E2/H (M00881)
* Molybdenum cofactor biosynthesis, GTP => molybdenum cofactor (M00880)
* Cobalamin biosynthesis, aerobic, uroporphyrinogen III => precorrin 2 => cobyrinate a,c-diamide (M00925)
